C_aerofaciens (behzadk/ParaGEM): Alternate Carbon Metabolism
Organism: an organism or community that the file does not name
74 reactions and 60 genes.
The model file names no subsystems; reactions are grouped by the subsystem or pathway that their identifiers have in BiGG, VMH, KEGG or MetaCyc, so a group may be only a fragment of its pathway.

reaction | equation | compartment | EC | gene rule | PMID
S-Propane-1,2-diol facilitated transport | (S)-Propane-1,2-diol [extracellular space] ⇌ (S)-Propane-1,2-diol [cytosol] | several | - | - | -
Lacaldehyde reductase (S-propane-1,2-diol forming) | H+ + L-Lactaldehyde + NADH ⇌ (S)-Propane-1,2-diol + NAD+ | cytosol | 1.1.1.77 | EBA39491_1 or EBA40032_1 | -
5-dehydro-D-gluconate reductase | 5-Dehydro-D-gluconate + H+ + NADPH ⇌ D-Gluconate + NADP+ | cytosol | 1.1.1.69 | EBA40282_1 | -
Arbutin 6-phosphate glucohydrolase | Arbutin 6-phosphate + H2O → D-Glucose 6-phosphate + Hydroquinone | cytosol | 3.2.1.86 | EBA38520_1 | -
Fructoselysine phosphate deglycase | Fructoselysine Phosphate + H2O ⇌ D-Glucose 6-phosphate + L-Lysine | cytosol | - | EBA38877_1 or EBA38883_1 | -
Phosphoglucomutase | D-Glucose 1-phosphate ⇌ D-Glucose 6-phosphate | cytosol | 5.4.2.5 | EBA38642_1 or EBA39186_1 or EBA39588_1 or EBA40225_1 or EBA40762_1 | -
N-acetylmuramate 6-phosphate hydrolase | N-acetylmuramate 6-phosphate + H2O → N-Acetyl-D-glucosamine 6-phosphate + D-Lactate | cytosol | 4.2.1.126 | EBA39449_1 | -
N-acetylglucosamine-6-phosphate deacetylase | N-Acetyl-D-glucosamine 6-phosphate + H2O → Acetate + D-Glucosamine 6-phosphate | cytosol | 3.5.1.25 | EBA38558_1 | -
Glucosamine-6-phosphate deaminase | D-Glucosamine 6-phosphate + H2O → D-Fructose 6-phosphate + Ammonium | cytosol | 3.5.99.6 | EBA38557_1 or EBA40223_1 | -
D-fructose 6-phosphate phosphatase | D-Fructose 6-phosphate + H2O → D-Fructose + Phosphate | cytosol | - | EBA39419_1 or EBA40570_1 | -
Hexokinase (D-fructose:ATP) | ATP + D-Fructose → ADP + D-Fructose 6-phosphate + H+ | cytosol | 2.7.1.4 | EBA39266_1 | -
Mannose-6-phosphate isomerase | D-Mannose 6-phosphate ⇌ D-Fructose 6-phosphate | cytosol | 5.3.1.8 | EBA38922_1 | -
N-acetylmannosamine 6-phosphate epimerase | N-Acetyl-D-mannosamine 6-phosphate ⇌ N-Acetyl-D-glucosamine 6-phosphate | cytosol | 5.1.3.9 | EBA38648_1 | -
Alcohol dehydrogenase (glycerol) | D-Glyceraldehyde + H+ + NADH ⇌ Glycerol + NAD+ | cytosol | 1.1.1.72 | EBA40033_1 | -
Glycerol dehydrogenase | Glycerol + NAD+ → Dihydroxyacetone + H+ + NADH | cytosol | 1.1.1.6 | EBA40205_1 or EBA40207_1 | -
Glycerol kinase | ATP + Glycerol → ADP + Glycerol 3-phosphate + H+ | cytosol | 2.7.1.30 | EBA39165_1 | -
Glycerol-3-phosphate dehydrogenase (NADP) | Glycerol 3-phosphate + NADP+ ⇌ Dihydroxyacetone phosphate + H+ + NADPH | cytosol | 1.1.1.94 | EBA38829_1 | -
Tagatose-bisphosphate aldolase | D-Tagatose 1,6-biphosphate ⇌ Dihydroxyacetone phosphate + Glyceraldehyde 3-phosphate | cytosol | 4.1.2.40 | - | -
Glycerol-3-phosphatase | Glycerol 3-phosphate + H2O → Glycerol + Phosphate | cytosol | 3.1.3.21 | EBA39419_1 or EBA40570_1 | -
Alcohol dehydrogenase (butanol) | NAD+ + Butanol ⇌ Butanal + H+ + NADH | cytosol | 1.1.1, 1.1.1.- | EBA38741_1 or EBA40033_1 | -
Aldehyde dehydrogenase (acetaldehyde, NAD) | Acetaldehyde + H2O + NAD+ → Acetate + 2 H+ + NADH | cytosol | 1.2.1.5 | EBA40032_1 | -
Altronate hydrolase | D-Altronate → 2-Dehydro-3-deoxy-D-gluconate + H2O | cytosol | 4.2.1.7 | EBA40299_1 | -
2-dehydro-3-deoxygluconokinase | 2-Dehydro-3-deoxy-D-gluconate + ATP → 2-Dehydro-3-deoxy-D-gluconate 6-phosphate + ADP + H+ | cytosol | 2.7.1.45 | EBA40268_1 | -
Arginine deiminase | L-Arginine + H2O → L-Citrulline + Ammonium | cytosol | 3.5.3.6 | EBA40682_1 | -
3,5-cyclic-nucleotide phosphodiesterase | H2O + Cyclic diguanosine monophosphate → H+ + 5-Phosphoguanylyl(3->5)guanosine | cytosol | - | EBA39797_1 or EBA40062_1 | -
Cytidine hydrolase | Cytidine + H2O → Cytosine + D-Ribose | cytosol | 3.2.2.8 | EBA38523_1 | -
Ribokinase | ATP + D-Ribose → ADP + H+ + Alpha-D-Ribose 5-phosphate | cytosol | 2.7.1.15 | EBA38524_1 | -
Phosphopentomutase | Alpha-D-Ribose 1-phosphate ⇌ Alpha-D-Ribose 5-phosphate | cytosol | 5.4.2, 5.4.2.2, 5.4.2.7 | EBA39186_1 | -
Ribose 5-phosphate phosphatase | H2O + Alpha-D-Ribose 5-phosphate → Phosphate + D-Ribose | cytosol | - | EBA39419_1 or EBA40570_1 | -
Beta-fructofuranosidase | H2O + Sucrose 6-phosphate → D-Fructose + D-Glucose 6-phosphate | cytosol | 3.2.1.26 | EBA39774_1 or EBA40465_1 | -
Fructose-1-phosphate kinase | ATP + D-Fructose 1-phosphate → ADP + D-Fructose 1,6-bisphosphate + H+ | cytosol | 2.7.1.56 | EBA40391_1 or EBA40392_1 | -
Fructoselysine 3-epimerase | Psicoselysine ⇌ Fructoselysine | cytosol | - | EBA40758_1 | -
Fructoselysine Kinase | ATP + Fructoselysine → ADP + Fructoselysine Phosphate + H+ | cytosol | - | EBA40755_1 | -
Aldose-1-epimerase | Beta D-Galactose → D-Galactose | periplasm | 5.1.3.3 | EBA39719_1 | -
A-galactosidase (melibiose) | H2O + Melibiose → D-Galactose + D-Glucose | cytosol | 3.2.1.22 | EBA39907_1 | -
Galactokinase | ATP + D-Galactose ⇌ ADP + Alpha-D-Galactose 1-phosphate + H+ | cytosol | 2.7.1.6 | EBA39746_1 | -
Glucuronate isomerase (D-glucuronate) | D-Glucuronate ⇌ D-Fructuronate | cytosol | 5.3.1.12 | EBA40301_1 | -
Glucuronate isomerase (D-galacturonate) | D-Galacturonate ⇌ D-Tagaturonate | cytosol | 5.3.1.12 | EBA40301_1 | -
Tagaturonate reductase | D-Altronate + NAD+ ⇌ H+ + NADH + D-Tagaturonate | cytosol | 1.1.1.58 | EBA40300_1 | -
Hydroxypyruvate reductase (NADH) | H+ + Hydroxypyruvate + NADH → (R)-Glycerate + NAD+ | cytosol | 1.1.1.81 | EBA39793_1 | -
Hydroxypyruvate reductase (NADPH) | H+ + Hydroxypyruvate + NADPH → (R)-Glycerate + NADP+ | cytosol | 1.1.1.81 | EBA39793_1 | -
L-idonate 5-dehydrogenase | 5-Dehydro-D-gluconate + H+ + NADH ⇌ L-Idonate + NAD+ | cytosol | 1.1.1.366 | - | -
Ketoinositol reductase | Myo-Inositol + NADP+ ⇌ H+ + NADPH + 2-Inosose | cytosol | - | - | -
Lactaldehyde dehydrogenase | H2O + L-Lactaldehyde + NAD+ → 2 H+ + L-Lactate + NADH | cytosol | 1.2.1.22 | EBA38741_1 | -
Methylisocitrate lyase | Methylisocitrate ⇌ Pyruvate + Succinate | cytosol | 4.1.3.30 | - | -
2-Oxobutanoate formate lyase | 2-Oxobutanoate + CoA → Formate + Propanoyl-CoA | cytosol | 2.3.1.54 | EBA39768_1 or (EBA39768_1 and EBA39776_1) | -
2-methylcitrate synthase | H2O + Oxaloacetate + Propanoyl-CoA → 2-Methylcitrate + CoA + H+ | cytosol | 2.3.3.5 | EBA39421_1 | -
Phosphate acetyltransferase | Phosphate + Propanoyl-CoA → CoA + Propanoyl phosphate | cytosol | 2.3.1.8 | EBA40696_1 | -
Propionate kinase | ADP + Propanoyl phosphate ⇌ ATP + Propionate (n-C3:0) | cytosol | 2.7.2.15 | EBA40702_1 or EBA40703_1 | -
Acetate-CoA ligase (ADP-forming) | ATP + CoA + Propionate (n-C3:0) → ADP + Phosphate + Propanoyl-CoA | cytosol | 6.2.1.13 | - | -
Phosphofructokinase | ATP + D-Tagatose 6-phosphate → ADP + H+ + D-Tagatose 1,6-biphosphate | cytosol | 2.7.1.56 | EBA38561_1 | -
Phosphoglycolate phosphatase | 2-Phosphoglycolate + H2O → Glycolate + Phosphate | cytosol | 3.1.3.18 | EBA39088_1 or EBA39202_1 or EBA39709_1 or EBA39751_1 | -
Glycolate oxidase | Glycolate + Ubiquinone-8 → Glyoxylate + Ubiquinol-8 | cytosol | - | - | -
Phosphomannomutase | D-Mannose 1-phosphate ⇌ D-Mannose 6-phosphate | cytosol | 5.4.2.8 | EBA39059_1 or EBA39186_1 or EBA40225_1 | -
Mannose 6-phosphate phosphatase | H2O + D-Mannose 6-phosphate → D-Mannose + Phosphate | cytosol | - | EBA39419_1 or EBA40570_1 | -
Hexokinase (D-mannose:ATP) | ATP + D-Mannose → ADP + H+ + D-Mannose 6-phosphate | cytosol | 2.7.1.7 | - | -
Sucrose hydrolyzing enzyme | H2O + Sucrose → D-Fructose + D-Glucose | cytosol | 3.2.1.48 | EBA39774_1 | -
UDPglucose 4-epimerase | UDPglucose ⇌ UDPgalactose | cytosol | 5.1.3.2 | EBA38870_1 | -
Uridine hydrolase | H2O + Uridine → D-Ribose + Uracil | cytosol | 3.2.2.3 | EBA38523_1 | -
4-methyl-2-oxopentaoate dehydrogenase (ferredoxin) | 4-Methyl-2-oxopentanoate + CoA + Ferredoxin (oxidized form 4:2) ⇌ CO2 + H+ + Isovaleryl-CoA + Ferredoxin (reduced form 4:2) | cytosol | - | - | -
3-methyl-2-oxobutanoate dehydrogenase (ferredoxin) | 3-Methyl-2-oxobutanoate + CoA + Ferredoxin (oxidized form 4:2) ⇌ CO2 + H+ + Isobutyryl-CoA + Ferredoxin (reduced form 4:2) | cytosol | - | - | -
3-methyl-2-oxopentanoate dehydrogenase (ferredoxin) | (S)-3-Methyl-2-oxopentanoate + CoA + Ferredoxin (oxidized form 4:2) ⇌ CO2 + H+ + 2-Methylbutanoyl-CoA + Ferredoxin (reduced form 4:2) | cytosol | - | - | -
Amylomaltase (maltotriose) | Maltose + Maltotriose → D-Glucose + Maltotetraose | cytosol | 2.4.1.25 | EBA38868_1 | -
Amylomaltase (maltotetraose) | Maltose + Maltotetraose → D-Glucose + Maltopentaose | cytosol | 2.4.1.25 | EBA38868_1 | -
Amylomaltase (maltopentaose) | Maltose + Maltopentaose → D-Glucose + Maltohexaose | cytosol | 2.4.1.25 | EBA38868_1 | -
Amylomaltase (maltohexaose) | Maltose + Maltohexaose → D-Glucose + Maltoheptaose | cytosol | 2.4.1.25 | EBA38868_1 | -
Maltodextrin glucosidase (maltoheptaose) | H2O + Maltoheptaose → D-Glucose + Maltohexaose | cytosol | 3.2.1.20 | EBA39907_1 | -
Maltodextrin glucosidase (maltohexaose) | H2O + Maltohexaose → D-Glucose + Maltopentaose | cytosol | 3.2.1.20 | EBA39907_1 | -
Maltodextrin glucosidase (maltopentaose) | H2O + Maltopentaose → D-Glucose + Maltotetraose | cytosol | 3.2.1.74 | EBA39907_1 | -
Maltodextrin glucosidase (maltotetraose) | H2O + Maltotetraose → D-Glucose + Maltotriose | cytosol | - | EBA39907_1 | -
Maltodextrin glucosidase (maltotriose) | H2O + Maltotriose → D-Glucose + Maltose | cytosol | 3.2.1.20 | EBA39907_1 | -
Maltodextrin phosphorylase (maltopentaose) | Maltopentaose + Phosphate ⇌ D-Glucose 1-phosphate + Maltotetraose | cytosol | 2.4.1.1 | EBA38867_1 | -
Maltodextrin phosphorylase (maltohexaose) | Maltohexaose + Phosphate ⇌ D-Glucose 1-phosphate + Maltopentaose | cytosol | 2.4.1.1 | EBA38867_1 | -
Maltodextrin phosphorylase (maltoheptaose) | Maltoheptaose + Phosphate ⇌ D-Glucose 1-phosphate + Maltohexaose | cytosol | 2.4.1.1 | EBA38867_1 | -